One carbon pool by folate - Microbacterium sp. XT11
KEGG pathway mix00670
Organism: Microbacterium sp. XT11 (Prokaryotes > Bacteria > Actinomycetota > Microbacterium)
The steps and any description are KEGG's general ones. This genome's genes are matched to them by orthology.
Class: Metabolism > Metabolism of cofactors and vitamins

Methionine degradation (module M00035, partly present):
(1) L-Methionine => S-Adenosyl-L-methionine. Orthophosphate + Diphosphate + S-Adenosyl-L-methionine <=> ATP + L-Methionine + H2O (R00177, EC 2.5.1.6). Catalysed by S-adenosylmethionine synthetase: AB663_002529.
(2) S-Adenosyl-L-methionine => S-Adenosyl-L-homocysteine. Reaction R04858. No gene is listed for this step.
(3) S-Adenosyl-L-homocysteine => L-Homocysteine. S-Adenosyl-L-homocysteine + H2O <=> Adenosine + L-Homocysteine (R00192, EC 3.13.2.1). Catalysed by adenosylhomocysteinase: AB663_000767, AB663_002039.
(4) L-Serine + L-Homocysteine => L-Cystathionine. Reaction R01290. No gene is listed for this step.

Further reactions:
  Tetrahydrofolate <=> 5,10-Methylenetetrahydrofolate. 5,10-Methylenetetrahydrofolate + Glycine + H2O <=> Tetrahydrofolate + L-Serine (R00945, EC 2.1.2.1). Catalysed by glycine hydroxymethyltransferase: AB663_001705.
  5-Methyltetrahydrofolate <=> Tetrahydrofolate. 5-Methyltetrahydrofolate + L-Homocysteine <=> Tetrahydrofolate + L-Methionine (R00946, EC 2.1.1.13). Catalysed by 5-methyltetrahydrofolate--homocysteine methyltransferase: AB663_001551.
  Tetrahydrofolate <=> 5,10-Methylenetetrahydrofolate. [Protein]-S8-aminomethyldihydrolipoyllysine + Tetrahydrofolate <=> Dihydrolipoylprotein + 5,10-Methylenetetrahydrofolate + Ammonia (R04125, EC 2.1.2.10). Catalysed by glycine cleavage system T protein (aminomethyltransferase): AB663_001940.
  5,10-Methylenetetrahydrofolate <=> Dihydrofolate. dUMP + 5,10-Methylenetetrahydrofolate <=> Dihydrofolate + dTMP (R02101, EC 2.1.1.45). Catalysed by thymidylate synthase: AB663_002204.
  Dihydrofolate <=> Tetrahydrofolate. Tetrahydrofolate + NAD+ <=> Dihydrofolate + NADH + H+ (R00936, EC 1.5.1.3). Catalysed by dihydrofolate reductase: AB663_002206.
  Dihydrofolate <=> Tetrahydrofolate. Tetrahydrofolate + NADP+ <=> Dihydrofolate + NADPH + H+ (R00939, EC 1.5.1.3). Catalysed by dihydrofolate reductase: AB663_002206.
  5,10-Methylenetetrahydrofolate => 5-Methyltetrahydrofolate. 5-Methyltetrahydrofolate + NAD+ <=> 5,10-Methylenetetrahydrofolate + NADH + H+ (R07168, EC 1.5.1.54). Catalysed by methylenetetrahydrofolate reductase (NADH): AB663_003069.
  5,10-Methenyltetrahydrofolate => Folinic acid. Folinic acid <=> 5,10-Methenyltetrahydrofolate + H2O (R02300, EC 2.1.2.10). Catalysed by glycine cleavage system T protein (aminomethyltransferase): AB663_001940.
  Folinic acid => 5,10-Methenyltetrahydrofolate. ATP + Folinic acid + H+ <=> ADP + Orthophosphate + 5,10-Methenyltetrahydrofolate (R02301, EC 6.3.3.2). Catalysed by 5-formyltetrahydrofolate cyclo-ligase: AB663_003324.
  10-Formyltetrahydrofolate => Tetrahydrofolate. 10-Formyltetrahydrofolate + H2O <=> Formate + Tetrahydrofolate (R00944, EC 3.5.1.10). Catalysed by formyltetrahydrofolate deformylase: AB663_000248.
  10-Formyltetrahydrofolate <=> Tetrahydrofolate. 10-Formyltetrahydrofolate + 1-(5'-Phosphoribosyl)-5-amino-4-imidazolecarboxamide <=> Tetrahydrofolate + 1-(5'-Phosphoribosyl)-5-formamido-4-imidazolecarboxamide (R04560, EC 2.1.2.3). Catalysed by phosphoribosylaminoimidazolecarboxamide formyltransferase / IMP cyclohydrolase: AB663_001670.
  Folate => Tetrahydrofolate. Tetrahydrofolate + 2 NAD+ <=> Folate + 2 NADH + 2 H+ (R00937, EC 1.5.1.3). Catalysed by dihydrofolate reductase: AB663_002206.
  Folate => Tetrahydrofolate. Tetrahydrofolate + 2 NADP+ <=> Folate + 2 NADPH + 2 H+ (R00940, EC 1.5.1.3). Catalysed by dihydrofolate reductase: AB663_002206.
  Folate <=> Dihydrofolate. Dihydrofolate + NAD+ <=> Folate + NADH + H+ (R02235, EC 1.5.1.3). Catalysed by dihydrofolate reductase: AB663_002206.
  Folate <=> Dihydrofolate. Dihydrofolate + NADP+ <=> Folate + NADPH + H+ (R02236, EC 1.5.1.3). Catalysed by dihydrofolate reductase: AB663_002206.

Other genes on the map:
  AB663_001941: glycine cleavage system H protein [K02437]
  AB663_002613: dihydrolipoamide dehydrogenase [K00382; EC 1.8.1.4]
  AB663_002931: dihydrolipoyl dehydrogenase [K00382; EC 1.8.1.4]

Compounds on the reference map, across all species:
ATP; S-Adenosyl-L-methionine; S-Adenosyl-L-homocysteine; Glycine; L-Serine; L-Methionine; L-Cysteine; Tetrahydrofolate; Choline; 5,10-Methylenetetrahydrofolate; L-Homocysteine; Adenosine; Sarcosine; 10-Formyltetrahydrofolate; dTMP; dUMP; Dihydrofolate; 5-Methyltetrahydrofolate; 5,10-Methenyltetrahydrofolate; Folate; Betaine aldehyde; 5-Formiminotetrahydrofolate; Betaine; N,N-Dimethylglycine; L-Cystathionine; Folinic acid

Related pathways:
  Glycine, serine and threonine metabolism; Cysteine and methionine metabolism; Folate biosynthesis
